# Metabolic pathways - Streptomyces sp. PAMC 26508 (part 4 of 9)
KEGG pathway strp01100
Organism: Streptomyces sp. PAMC 26508 (Prokaryotes > Bacteria > Actinomycetota > Streptomyces)
The steps and any description are KEGG's general ones. This genome's genes are matched to them by orthology.

Methylaspartate cycle (module M00740, partly present)
Step 2: Citrate <=> cis-Aconitate. Reaction R01325 (F750_5581), as in step 2 of module M00009.
Step 3: cis-Aconitate <=> Isocitrate. Reaction R01900 (F750_5581), as in step 2 of module M00009.
Step 4: Isocitrate <=> Oxalosuccinate. Reaction R01899 (isocitrate dehydrogenase [NADP]), as in step 3 of module M00009.
Step 5: Oxalosuccinate <=> 2-Oxoglutarate. Reaction R00268 (isocitrate dehydrogenase [NADP]), as in step 3 of module M00009.
Step 6: 2-Oxoglutarate <=> L-Glutamate. L-Glutamate + NADP+ + H2O <=> 2-Oxoglutarate + Ammonia + NADPH + H+ (R00248, EC 1.4.1.13, 1.4.1.3, 1.4.1.4). Catalysed by glutamate dehydrogenase (NAD(P)+): F750_6244; glutamate dehydrogenase (NADP+): F750_4484; glutamate synthase (NADPH) large chain: F750_1876; glutamate synthase (NADPH) small chain: F750_1875.
Step 7: L-Glutamate <=> L-threo-3-Methylaspartate. L-threo-3-Methylaspartate <=> L-Glutamate (R00262, EC 5.4.99.1). Catalysed by methylaspartate mutase sigma subunit: F750_5862; methylaspartate mutase epsilon subunit: F750_5863.
Step 8: L-threo-3-Methylaspartate <=> Mesaconate. Reaction R03696. No gene is listed for this step.
Step 9: Mesaconate <=> 2-Methylfumaryl-CoA. Reaction R10904. No gene is listed for this step.
Step 10: 2-Methylfumaryl-CoA <=> L-erythro-3-Methylmalyl-CoA. Reaction R05076. No gene is listed for this step.
Step 11: L-erythro-3-Methylmalyl-CoA <=> Glyoxylate. Reaction R00934. No gene is listed for this step.
Step 12: Glyoxylate + Acetyl-CoA <=> L-Malyl-CoA. Reaction R00473. No gene is listed for this step.
Step 13: L-Malyl-CoA <=> (S)-Malate. Reaction R10612. No gene is listed for this step.
Step 14: (S)-Malate <=> Oxaloacetate. Reaction R00342 (F750_4388), as in step 10 of module M00009.

Phenylacetate degradation, phenylaxetate => acetyl-CoA/succinyl-CoA (module M00878, partly present)
Step 1: Phenylacetic acid <=> Phenylacetyl-CoA. ATP + Phenylacetic acid + CoA <=> AMP + Diphosphate + Phenylacetyl-CoA (R02539, EC 6.2.1.30). Catalysed by phenylacetate-CoA ligase: paaF (F750_0554).
Step 2: Phenylacetyl-CoA <=> 2-(1,2-Epoxy-1,2-dihydrophenyl)acetyl-CoA. Phenylacetyl-CoA + Oxygen + NADPH + H+ <=> 2-(1,2-Epoxy-1,2-dihydrophenyl)acetyl-CoA + H2O + NADP+ (R09838, EC 1.14.13.149). Catalysed by ring-1,2-phenylacetyl-CoA epoxidase subunit PaaA: paaG (F750_3528); ring-1,2-phenylacetyl-CoA epoxidase subunit PaaB: paaH (F750_3529); ring-1,2-phenylacetyl-CoA epoxidase subunit PaaC: paaI (F750_3530); ring-1,2-phenylacetyl-CoA epoxidase subunit PaaD: paaJ (F750_3531); ring-1,2-phenylacetyl-CoA epoxidase subunit PaaE: paaK (F750_3532).
Step 3: 2-(1,2-Epoxy-1,2-dihydrophenyl)acetyl-CoA <=> 2-Oxepin-2(3H)-ylideneacetyl-CoA (R09837, EC 5.3.3.18). Catalysed by 2-(1,2-epoxy-1,2-dihydrophenyl)acetyl-CoA isomerase: F750_4660.
Step 4: 2-Oxepin-2(3H)-ylideneacetyl-CoA <=> 3-Oxo-5,6-dehydrosuberyl-CoA semialdehyde. Reaction R09836. No gene is listed for this step.
Step 5: 3-Oxo-5,6-dehydrosuberyl-CoA semialdehyde <=> 3-Oxo-5,6-dehydrosuberyl-CoA. Reaction R09820. No gene is listed for this step.
Step 6: 3-Oxo-5,6-dehydrosuberyl-CoA <=> 5-Carboxy-2-pentenoyl-CoA. 3-Oxo-5,6-dehydrosuberyl-CoA + CoA <=> 5-Carboxy-2-pentenoyl-CoA + Acetyl-CoA (R09839, EC 2.3.1.223). Catalysed by 2-(1,2-epoxy-1,2-dihydrophenyl)acetyl-CoA isomerase: F750_4660.
Step 7: 5-Carboxy-2-pentenoyl-CoA <=> (3S)-3-Hydroxyadipyl-CoA. 5-Carboxy-2-pentenoyl-CoA + H2O <=> (3S)-3-Hydroxyadipyl-CoA (R06942, EC 4.2.1.17). Catalysed by enoyl-CoA hydratase: F750_4949; 3-hydroxyacyl-CoA dehydrogenase / enoyl-CoA hydratase / 3-hydroxybutyryl-CoA epimerase: F750_6189.
Step 8: (3S)-3-Hydroxyadipyl-CoA <=> 3-Oxoadipyl-CoA. (3S)-3-Hydroxyadipyl-CoA + NAD+ <=> 3-Oxoadipyl-CoA + NADH + H+ (R06941, EC 1.1.1.157, 1.1.1.35). Catalysed by 3-hydroxybutyryl-CoA dehydrogenase: 3-hydroxybutyryl-CoA dehydrogenase (F750_1386), 3-hydroxybutyryl-CoA dehydrogenase (F750_4881), F750_5707, 3-hydroxybutyryl-CoA dehydrogenase (F750_5953); 3-hydroxyacyl-CoA dehydrogenase / enoyl-CoA hydratase / 3-hydroxybutyryl-CoA epimerase: F750_6189.
Step 9: 3-Oxoadipyl-CoA <=> Succinyl-CoA. Succinyl-CoA + Acetyl-CoA <=> CoA + 3-Oxoadipyl-CoA (R00829, EC 2.3.1.16). Catalysed by acetyl-CoA acyltransferase: F750_5618.

Shikimate pathway, phosphoenolpyruvate + erythrose-4P => chorismate (module M00022, partly present)
Step 1: Phosphoenolpyruvate + D-Erythrose 4-phosphate <=> 2-Dehydro-3-deoxy-D-arabino-heptonate 7-phosphate. Phosphoenolpyruvate + D-Erythrose 4-phosphate + H2O <=> 2-Dehydro-3-deoxy-D-arabino-heptonate 7-phosphate + Orthophosphate (R01826, EC 2.5.1.54). Catalysed by 3-deoxy-7-phosphoheptulonate synthase: F750_1980.
Step 2: 2-Dehydro-3-deoxy-D-arabino-heptonate 7-phosphate <=> 3-Dehydroquinate. 2-Dehydro-3-deoxy-D-arabino-heptonate 7-phosphate <=> 3-Dehydroquinate + Orthophosphate (R03083, EC 4.2.3.4). Catalysed by shikimate kinase / 3-dehydroquinate synthase: F750_1251.
Step 3: 3-Dehydroquinate <=> 3-Dehydroshikimate. 3-Dehydroquinate <=> 3-Dehydroshikimate + H2O (R03084, EC 4.2.1.10). Catalysed by 3-dehydroquinate dehydratase II: F750_1250.
Step 4: 3-Dehydroshikimate <=> Shikimate. Reaction R02413. No gene is listed for this step.
Step 5: Shikimate <=> Shikimate 3-phosphate. ATP + Shikimate <=> ADP + Shikimate 3-phosphate (R02412, EC 2.7.1.71). Catalysed by shikimate kinase / 3-dehydroquinate synthase: F750_1251.
Step 6: Shikimate 3-phosphate <=> 5-O-(1-Carboxyvinyl)-3-phosphoshikimate. Phosphoenolpyruvate + Shikimate 3-phosphate <=> Orthophosphate + 5-O-(1-Carboxyvinyl)-3-phosphoshikimate (R03460, EC 2.5.1.19). Catalysed by 3-phosphoshikimate 1-carboxyvinyltransferase: F750_4744, F750_5201.
Step 7: 5-O-(1-Carboxyvinyl)-3-phosphoshikimate <=> Chorismate. 5-O-(1-Carboxyvinyl)-3-phosphoshikimate <=> Chorismate + Orthophosphate (R01714, EC 4.2.3.5). Catalysed by chorismate synthase: F750_1252.

Tryptophan biosynthesis, chorismate => tryptophan (module M00023, partly present)
Step 1: Chorismate <=> Anthranilate. Chorismate + Ammonia <=> Anthranilate + Pyruvate + H2O (R00985, EC 4.1.3.27). Catalysed by anthranilate synthase component I: F750_1895. Alternatively: Chorismate + L-Glutamine <=> Anthranilate + Pyruvate + L-Glutamate (R00986, EC 4.1.3.27). Catalysed by anthranilate synthase component I: F750_1895.
Step 2: Anthranilate <=> N-(5-Phospho-D-ribosyl)anthranilate. N-(5-Phospho-D-ribosyl)anthranilate + Diphosphate <=> Anthranilate + 5-Phospho-alpha-D-ribose 1-diphosphate (R01073, EC 2.4.2.18). Catalysed by anthranilate phosphoribosyltransferase: F750_2006.
Step 3: N-(5-Phospho-D-ribosyl)anthranilate <=> 1-(2-Carboxyphenylamino)-1-deoxy-D-ribulose 5-phosphate (R03509, EC 5.3.1.24). Catalysed by phosphoribosyl isomerase A: F750_1908.
Step 4: 1-(2-Carboxyphenylamino)-1-deoxy-D-ribulose 5-phosphate <=> Indoleglycerol phosphate. 1-(2-Carboxyphenylamino)-1-deoxy-D-ribulose 5-phosphate <=> Indoleglycerol phosphate + CO2 + H2O (R03508, EC 4.1.1.48). Catalysed by indole-3-glycerol phosphate synthase: F750_1891.
Step 5: Indoleglycerol phosphate <=> L-Tryptophan. L-Serine + Indoleglycerol phosphate <=> L-Tryptophan + D-Glyceraldehyde 3-phosphate + H2O (R02722, EC 4.2.1.20). Catalysed by tryptophan synthase alpha chain: F750_1889; tryptophan synthase beta chain: F750_1890.

De novo pyrimidine biosynthesis, glutamine (+ PRPP) => UMP (module M00051, partly present)
Step 1: L-Glutamine <=> Carbamoyl phosphate. Reaction R00575 (F750_1239, F750_1240), as in step 2 of module M00978.
Step 2: Carbamoyl phosphate <=> N-Carbamoyl-L-aspartate. Carbamoyl phosphate + L-Aspartate <=> Orthophosphate + N-Carbamoyl-L-aspartate (R01397, EC 2.1.3.2). Catalysed by aspartate carbamoyltransferase catalytic subunit: F750_1243.
Step 3: N-Carbamoyl-L-aspartate <=> (S)-Dihydroorotate. (S)-Dihydroorotate + H2O <=> N-Carbamoyl-L-aspartate (R01993, EC 3.5.2.3). Catalysed by dihydroorotase: F750_0364, F750_1242.
Step 4: (S)-Dihydroorotate <=> Orotate. (S)-Dihydroorotate + Quinone <=> Orotate + Hydroquinone (R01868, EC 1.3.5.2). Catalysed by dihydroorotate dehydrogenase: F750_1238.
Step 5: Orotate + 5-Phospho-alpha-D-ribose 1-diphosphate <=> Orotidine 5'-phosphate. Orotidine 5'-phosphate + Diphosphate <=> Orotate + 5-Phospho-alpha-D-ribose 1-diphosphate (R01870, EC 2.4.2.10). Catalysed by orotate phosphoribosyltransferase: F750_3391.
Step 6: Orotidine 5'-phosphate <=> UMP. Orotidine 5'-phosphate <=> UMP + CO2 (R00965, EC 4.1.1.23). Catalysed by orotidine-5'-phosphate decarboxylase: F750_1237.

F420 biosynthesis, archaea (module M00378, partly present)
Step 1: 5-Amino-6-(1-D-ribitylamino)uracil <=> 5-Amino-5-(4-hydroxybenzyl)-6-(D-ribitylimino)-5,6-dihydrouracil. 5-Amino-6-(1-D-ribitylamino)uracil + L-Tyrosine + S-Adenosyl-L-methionine <=> 5-Amino-5-(4-hydroxybenzyl)-6-(D-ribitylimino)-5,6-dihydrouracil + Iminoglycine + L-Methionine + 5'-Deoxyadenosine (R12161, EC 2.5.1.147). Catalysed by FO synthase: F750_3084.
Step 2: 5-Amino-5-(4-hydroxybenzyl)-6-(D-ribitylimino)-5,6-dihydrouracil <=> 7,8-Didemethyl-8-hydroxy-5-deazariboflavin. 5-Amino-5-(4-hydroxybenzyl)-6-(D-ribitylimino)-5,6-dihydrouracil + S-Adenosyl-L-methionine <=> 7,8-Didemethyl-8-hydroxy-5-deazariboflavin + Ammonia + L-Methionine + 5'-Deoxyadenosine (R12162, EC 4.3.1.32). Catalysed by FO synthase: F750_3084.
Step 3: New starting compound: (2S)-2-Phospholactate <=> (2S)-Lactyl-2-diphospho-5'-guanosine. (2S)-2-Phospholactate + GTP <=> (2S)-Lactyl-2-diphospho-5'-guanosine + Diphosphate (R09397, EC 2.7.7.68). Catalysed by 2-phospho-L-lactate/phosphoenolpyruvate guanylyltransferase: F750_5101.
Step 4: (2S)-Lactyl-2-diphospho-5'-guanosine + 7,8-Didemethyl-8-hydroxy-5-deazariboflavin <=> Coenzyme F420-0. 7,8-Didemethyl-8-hydroxy-5-deazariboflavin + (2S)-Lactyl-2-diphospho-5'-guanosine <=> Coenzyme F420-0 + GMP (R09398, EC 2.7.8.28). Catalysed by LPPG:FO 2-phospho-L-lactate transferase: F750_2861.
Step 5: Coenzyme F420-0 <=> Coenzyme F420-1. Coenzyme F420-0 + GTP + L-Glutamate <=> Coenzyme F420-1 + GDP + Orthophosphate (R09399, EC 6.3.2.31). Catalysed by dehydro coenzyme F420 reductase / coenzyme F420-0:L-glutamate ligase / coenzyme F420-1:gamma-L-glutamate ligase: F750_2862.
Step 6: Coenzyme F420-1 <=> Coenzyme F420. Coenzyme F420-1 + GTP + L-Glutamate <=> Coenzyme F420 + GDP + Orthophosphate (R09400, EC 6.3.2.34). Catalysed by dehydro coenzyme F420 reductase / coenzyme F420-0:L-glutamate ligase / coenzyme F420-1:gamma-L-glutamate ligase: F750_2862.

NAD biosynthesis, tryptophan => quinolinate => NAD (module M00912, partly present)
Step 1: L-Tryptophan <=> L-Formylkynurenine. L-Tryptophan + Oxygen <=> L-Formylkynurenine (R00678, EC 1.13.11.11). Catalysed by tryptophan 2,3-dioxygenase: F750_3386.
Step 2: L-Formylkynurenine <=> L-Kynurenine. Reaction R01959. No gene is listed for this step.
Step 3: L-Kynurenine <=> 3-Hydroxy-L-kynurenine. Reaction R01960. No gene is listed for this step.
Step 4: 3-Hydroxy-L-kynurenine <=> 3-Hydroxyanthranilate. 3-Hydroxy-L-kynurenine + H2O <=> 3-Hydroxyanthranilate + L-Alanine (R02668, EC 3.7.1.3). Catalysed by kynureninase: F750_3385.
Step 5: 3-Hydroxyanthranilate <=> 2-Amino-3-carboxymuconate semialdehyde. Reaction R02665. No gene is listed for this step.
Step 6: 2-Amino-3-carboxymuconate semialdehyde <=> Quinolinate. Quinolinate + H2O <=> 2-Amino-3-carboxymuconate semialdehyde (R04293). Non-enzymatic.
Step 7: Quinolinate <=> Nicotinate D-ribonucleotide. Reaction R03348 (F750_3244), as in step 3 of module M00115.
Step 8: Nicotinate D-ribonucleotide <=> Deamino-NAD+. Reaction R03005 (F750_2402, F750_1619), as in step 4 of module M00115.
Step 9: Deamino-NAD+ <=> NAD+. Reaction R00189 (F750_4073), as in step 5 of module M00115. Alternatively: Reaction R00257 (F750_2104), as in step 5 of module M00115.

Thiamine biosynthesis, prokaryotes, AIR (+ DXP/glycine) => TMP/TPP (module M00895, partly present)
Step 1: Sulfur-carrier protein <=> Adenylyl-[sulfur-carrier protein]. Reaction R07459. No gene is listed for this step.
Step 2: Adenylyl-[sulfur-carrier protein] <=> Thiocarboxy-[sulfur-carrier protein]. Reaction R07461. No gene is listed for this step.
Step 3: New starting compound: Glycine <=> Iminoglycine. Glycine + Oxygen <=> Iminoglycine + Hydrogen peroxide (R07463, EC 1.4.3.19). Catalysed by glycine oxidase: thiO (F750_1972).
Step 4: 1-Deoxy-D-xylulose 5-phosphate + Iminoglycine + Thiocarboxy-[sulfur-carrier protein] <=> 2-[(2R,5Z)-2-Carboxy-4-methylthiazol-5(2H)-ylidene]ethyl phosphate. 1-Deoxy-D-xylulose 5-phosphate + Iminoglycine + Thiocarboxy-[sulfur-carrier protein] <=> 2-[(2R,5Z)-2-Carboxy-4-methylthiazol-5(2H)-ylidene]ethyl phosphate + Sulfur-carrier protein + 2 H2O (R10247, EC 2.8.1.10). Catalysed by thiazole synthase: thiG (F750_1974).
Step 5: 2-[(2R,5Z)-2-Carboxy-4-methylthiazol-5(2H)-ylidene]ethyl phosphate <=> 2-(2-Carboxy-4-methylthiazol-5-yl)ethyl phosphate. Reaction R09977. No gene is listed for this step.
Step 6: New starting compound: Aminoimidazole ribotide <=> 4-Amino-2-methyl-5-(phosphooxymethyl)pyrimidine. Aminoimidazole ribotide + S-Adenosyl-L-methionine <=> 4-Amino-2-methyl-5-(phosphooxymethyl)pyrimidine + 5'-Deoxyadenosine + L-Methionine + Formate + CO (R03472, EC 4.1.99.17). Catalysed by phosphomethylpyrimidine synthase: thiC (F750_3623).
Step 7: 4-Amino-2-methyl-5-(phosphooxymethyl)pyrimidine <=> 4-Amino-5-hydroxymethyl-2-methylpyrimidine diphosphate. ATP + 4-Amino-2-methyl-5-(phosphooxymethyl)pyrimidine <=> ADP + 4-Amino-5-hydroxymethyl-2-methylpyrimidine diphosphate (R04509, EC 2.7.4.7). Catalysed by hydroxymethylpyrimidine/phosphomethylpyrimidine kinase: thiD (F750_5109).
Step 8: 4-Amino-5-hydroxymethyl-2-methylpyrimidine diphosphate + 2-(2-Carboxy-4-methylthiazol-5-yl)ethyl phosphate <=> Thiamin monophosphate. 4-Amino-5-hydroxymethyl-2-methylpyrimidine diphosphate + 2-(2-Carboxy-4-methylthiazol-5-yl)ethyl phosphate <=> Thiamin monophosphate + Diphosphate + CO2 (R10712, EC 2.5.1.3). Catalysed by thiamine-phosphate pyrophosphorylase: F750_1968.
Step 9: Thiamin monophosphate <=> Thiamin diphosphate. ATP + Thiamin monophosphate <=> ADP + Thiamin diphosphate (R00617, EC 2.7.4.16). Catalysed by thiamine-monophosphate kinase: F750_5108.

PreQ1 biosynthesis, GTP => 7-Aminomethyl-7-deazaguanine (module M00988, partly present)
Step 1: GTP <=> Formamidopyrimidine nucleoside triphosphate. Reaction R00428 (F750_3266, F750_6465), as in step 1 of module M00126.
Step 2: Formamidopyrimidine nucleoside triphosphate <=> 2,5-Diaminopyrimidine nucleoside triphosphate. Reaction R05046 (F750_3266, F750_6465), as in step 2 of module M00126.
Step 3: 2,5-Diaminopyrimidine nucleoside triphosphate <=> 2,5-Diamino-6-(5'-triphosphoryl-3',4'-trihydroxy-2'-oxopentyl)-amino-4-oxopyrimidine. Reaction R05048 (F750_3266, F750_6465), as in step 3 of module M00126.
Step 4: 2,5-Diamino-6-(5'-triphosphoryl-3',4'-trihydroxy-2'-oxopentyl)-amino-4-oxopyrimidine <=> 7,8-Dihydroneopterin 3'-triphosphate. Reaction R04639 (F750_3266, F750_6465), as in step 4 of module M00126.
Step 5: 7,8-Dihydroneopterin 3'-triphosphate <=> 6-Carboxy-5,6,7,8-tetrahydropterin. 7,8-Dihydroneopterin 3'-triphosphate + H2O <=> 6-Carboxy-5,6,7,8-tetrahydropterin + Acetaldehyde + Triphosphate (R09959, EC 4.1.2.50). Catalysed by 6-pyruvoyltetrahydropterin/6-carboxytetrahydropterin synthase: queD (F750_6467).
Step 6: 6-Carboxy-5,6,7,8-tetrahydropterin <=> 7-Carboxy-7-carbaguanine. 6-Carboxy-5,6,7,8-tetrahydropterin <=> 7-Carboxy-7-carbaguanine + Ammonia (R10002, EC 4.3.99.3). Catalysed by 7-carboxy-7-deazaguanine synthase: queE (F750_6466).
Step 7: 7-Carboxy-7-carbaguanine <=> 7-Cyano-7-carbaguanine. Reaction R09978. No gene is listed for this step.
Step 8: 7-Cyano-7-carbaguanine <=> 7-Aminomethyl-7-carbaguanine. Reaction R07605. No gene is listed for this step.

Lysine biosynthesis, mediated by LysW, 2-aminoadipate => lysine (module M00031, partly present)
Step 1: L-2-Aminoadipate <=> LysW-gamma-L-alpha-aminoadipate. L-2-Aminoadipate + alpha-Aminoadipate carrier protein LysW + ATP <=> LysW-gamma-L-alpha-aminoadipate + ADP + Orthophosphate (R09775, EC 6.3.2.43). Catalysed by [lysine-biosynthesis-protein LysW]---L-2-aminoadipate ligase: lysX (F750_6903).
Step 2: LysW-gamma-L-alpha-aminoadipate <=> LysW-gamma-L-alpha-aminoadipyl 6-phosphate. LysW-gamma-L-alpha-aminoadipate + ATP <=> LysW-gamma-L-alpha-aminoadipyl 6-phosphate + ADP (R09776, EC 2.7.2.17). Catalysed by [amino group carrier protein]-L-2-aminoadipate/L-glutamate 6-kinase: F750_6905.
Step 3: LysW-gamma-L-alpha-aminoadipyl 6-phosphate <=> LysW-gamma-L-alpha-aminoadipate 6-semialdehyde. LysW-gamma-L-alpha-aminoadipyl 6-phosphate + NADPH + H+ <=> LysW-gamma-L-alpha-aminoadipate 6-semialdehyde + NADP+ + Orthophosphate (R09777, EC 1.2.1.103). Catalysed by [amino group carrier protein]-6-phospho-L-2-aminoadipate/5-phospho-L-glutamate reductase: F750_6904.
Step 4: LysW-gamma-L-alpha-aminoadipate 6-semialdehyde <=> LysW-gamma-L-lysine. Reaction R09778. No gene is listed for this step.
Step 5: LysW-gamma-L-lysine <=> L-Lysine. LysW-gamma-L-lysine + H2O <=> L-Lysine + alpha-Aminoadipate carrier protein LysW (R09779, EC 3.5.1.130). Catalysed by [amino group carrier protein]-lysine/ornithine hydrolase: F750_6906.

Pyrimidine degradation, uracil => beta-alanine, thymine => 3-aminoisobutanoate (module M00046, partly present)
Step 1: Uracil <=> 5,6-Dihydrouracil. Reaction R00978 or R00977. No gene is listed for this step.
Step 2: 5,6-Dihydrouracil <=> 3-Ureidopropionate. 5,6-Dihydrouracil + H2O <=> 3-Ureidopropionate (R02269, EC 3.5.2.2). Catalysed by dihydropyrimidinase: F750_5889.
Step 3: 3-Ureidopropionate <=> beta-Alanine. 3-Ureidopropionate + H2O <=> beta-Alanine + CO2 + Ammonia (R00905, EC 3.5.1.6). Catalysed by beta-ureidopropionase: F750_5887; beta-ureidopropionase / N-carbamoyl-L-amino-acid hydrolase: F750_2898.
Step 4: New starting compound: Thymine <=> (R)-5,6-Dihydrothymine. Reaction R01415 or R11026. No gene is listed for this step.
Step 5: (R)-5,6-Dihydrothymine <=> (R)-3-Ureidoisobutyrate. (R)-5,6-Dihydrothymine + H2O <=> (R)-3-Ureidoisobutyrate (R03055, EC 3.5.2.2). Catalysed by dihydropyrimidinase: F750_5889.
Step 6: (R)-3-Ureidoisobutyrate <=> (R)-3-Amino-2-methylpropanoate. (R)-3-Ureidoisobutyrate + H2O <=> (R)-3-Amino-2-methylpropanoate + CO2 + Ammonia (R04666, EC 3.5.1.6). Catalysed by beta-ureidopropionase: F750_5887; beta-ureidopropionase / N-carbamoyl-L-amino-acid hydrolase: F750_2898.

Tyrosine degradation, tyrosine => homogentisate (module M00044, partly present)
Step 1: L-Tyrosine <=> 3-(4-Hydroxyphenyl)pyruvate. L-Tyrosine + 2-Oxoglutarate <=> 3-(4-Hydroxyphenyl)pyruvate + L-Glutamate (R00734, EC 2.6.1.1, 2.6.1.9). Catalysed by aspartate aminotransferase: F750_4244; histidinol-phosphate aminotransferase: F750_1717, F750_1912, F750_3628.
Step 2: 3-(4-Hydroxyphenyl)pyruvate <=> Homogentisate. 3-(4-Hydroxyphenyl)pyruvate + Oxygen <=> Homogentisate + CO2 (R02521, EC 1.13.11.27). Catalysed by 4-hydroxyphenylpyruvate dioxygenase: F750_2753.
Step 3: Homogentisate <=> 4-Maleylacetoacetate. Homogentisate + Oxygen <=> 4-Maleylacetoacetate (R02519, EC 1.13.11.5). Catalysed by homogentisate 1,2-dioxygenase: F750_1523, F750_7027.
Step 4: 4-Maleylacetoacetate <=> 4-Fumarylacetoacetate. Reaction R03181. No gene is listed for this step.
Step 5: 4-Fumarylacetoacetate <=> Acetoacetate + Fumarate. Acetoacetate + Fumarate <=> 4-Fumarylacetoacetate + H2O (R01364, EC 3.7.1.2). Catalysed by fumarylacetoacetase: F750_4195, F750_7025.

Trehalose biosynthesis, D-glucose-1P => trehalose (module M00565, partly present)
Step 1: D-Glucose 1-phosphate <=> ADP-glucose. Reaction R00948. No gene is listed for this step.
Step 2: ADP-glucose <=> Amylose. Reaction R02421. No gene is listed for this step.
Step 3: Amylose <=> Starch (R02110, EC 2.4.1.18). Catalysed by 1,4-alpha-glucan branching enzyme: F750_4933.
Step 4: Starch <=> Maltodextrin. Starch + n H2O <=> (n+1) Maltodextrin (R11261, EC 3.2.1.68). Catalysed by isoamylase: F750_4946, F750_5668.
Step 5: Maltodextrin <=> 1-alpha-D-[(1->4)-alpha-D-Glucosyl](n-1)-alpha-D-glucopyranoside (R01824, EC 5.4.99.15). Catalysed by (1->4)-alpha-D-glucan 1-alpha-D-glucosylmutase: F750_5667.
Step 6: 1-alpha-D-[(1->4)-alpha-D-Glucosyl](n-1)-alpha-D-glucopyranoside <=> alpha,alpha-Trehalose. 1-alpha-D-[(1->4)-alpha-D-Glucosyl](n-1)-alpha-D-glucopyranoside + H2O <=> alpha,alpha-Trehalose + Maltodextrin (R11256, EC 3.2.1.141). Catalysed by maltooligosyltrehalose trehalohydrolase: F750_5662.

Fatty acid biosynthesis, initiation (module M00082, partly present)
Step 1: Acetyl-CoA <=> Malonyl-CoA. ATP + Acetyl-CoA + HCO3- <=> ADP + Orthophosphate + Malonyl-CoA (R00742, EC 6.4.1.2). Catalysed by acetyl-CoA/propionyl-CoA/long-chain acyl-CoA carboxylase, biotin carboxylase, biotin carboxyl carrier protein: F750_4468.
Step 2: Malonyl-CoA <=> Malonyl-[acyl-carrier protein]. Malonyl-CoA + Acyl-carrier protein <=> CoA + Malonyl-[acyl-carrier protein] (R01626, EC 2.3.1.39). Catalysed by [acyl-carrier-protein] S-malonyltransferase: F750_2261, F750_5857.
Step 3: From the substrate of step 1: Acetyl-CoA <=> Acetyl-[acyl-carrier protein]. Reaction R01624. No gene is listed for this step.
Step 4: Acetyl-[acyl-carrier protein] + Malonyl-[acyl-carrier protein] <=> Acetoacetyl-[acp]. Acetyl-[acyl-carrier protein] + Malonyl-[acyl-carrier protein] <=> Acetoacetyl-[acp] + CO2 + Acyl-carrier protein (R04355, EC 2.3.1.179). Catalysed by 3-oxoacyl-[acyl-carrier-protein] synthase II: F750_2264, F750_6496.
* Alternative to steps 3-4: Acetyl-CoA + Malonyl-[acyl-carrier protein] <=> Acetoacetyl-[acp]. Acetyl-CoA + Malonyl-[acyl-carrier protein] <=> Acetoacetyl-[acp] + CoA + CO2 (R10707, EC 2.3.1.180). Catalysed by 3-oxoacyl-[acyl-carrier-protein] synthase III: F750_1291, F750_2262, F750_6005, F750_6490, F750_6494.

Semi-phosphorylative Entner-Doudoroff pathway, gluconate => glycerate-3P (module M00308, partly present)
Step 1: D-Gluconic acid <=> 2-Dehydro-3-deoxy-D-gluconate. Reaction R01538. No gene is listed for this step.
Step 2: 2-Dehydro-3-deoxy-D-gluconate <=> 2-Dehydro-3-deoxy-6-phospho-D-gluconate. ATP + 2-Dehydro-3-deoxy-D-gluconate <=> ADP + 2-Dehydro-3-deoxy-6-phospho-D-gluconate (R01541, EC 2.7.1.45). Catalysed by 2-dehydro-3-deoxygluconokinase: F750_0914, F750_4528.
Step 3: 2-Dehydro-3-deoxy-6-phospho-D-gluconate <=> D-Glyceraldehyde 3-phosphate + Pyruvate (R05605, EC 4.1.2.14). Catalysed by 2-dehydro-3-deoxyphosphogluconate aldolase / (4S)-4-hydroxy-2-oxoglutarate aldolase: F750_0915, F750_2164.
Step 4: D-Glyceraldehyde 3-phosphate <=> 3-Phospho-D-glyceroyl phosphate. Reaction R01061 (F750_0720, F750_1803), as in step 6 of module M00001.
Step 5: 3-Phospho-D-glyceroyl phosphate <=> 3-Phospho-D-glycerate. Reaction R01512 (F750_1802), as in step 7 of module M00001.

Molybdenum cofactor biosynthesis, GTP => molybdenum cofactor (module M00880, partly present)
Step 1: GTP <=> (8S)-3',8-Cyclo-7,8-dihydroguanosine 5'-triphosphate. GTP + S-Adenosyl-L-methionine + Reduced acceptor <=> (8S)-3',8-Cyclo-7,8-dihydroguanosine 5'-triphosphate + 5'-Deoxyadenosine + L-Methionine + Acceptor (R09394, EC 4.1.99.22). Catalysed by GTP 3',8-cyclase: moaA (F750_1681).
Step 2: (8S)-3',8-Cyclo-7,8-dihydroguanosine 5'-triphosphate <=> Precursor Z. (8S)-3',8-Cyclo-7,8-dihydroguanosine 5'-triphosphate + H2O <=> Precursor Z + Diphosphate (R11372, EC 4.6.1.17). Catalysed by cyclic pyranopterin monophosphate synthase: moaC (F750_3031).
Step 3: Precursor Z <=> Molybdopterin. Precursor Z + 2 Thiocarboxy-[sulfur-carrier protein] <=> Molybdopterin + 2 Sulfur-carrier protein (R09395, EC 2.8.1.12). Catalysed by molybdopterin synthase catalytic subunit: moaE (F750_4729).
Step 4: Molybdopterin <=> Adenylated molybdopterin. Reaction R09726. No gene is listed for this step.
Step 5: Adenylated molybdopterin <=> Molybdoenzyme molybdenum cofactor. Adenylated molybdopterin + Molybdate <=> Molybdoenzyme molybdenum cofactor + AMP + H2O (R09735, EC 2.10.1.1). Catalysed by molybdopterin molybdotransferase: F750_3032, moeA (F750_3517).

Ergothioneine biosynthesis, bacteria, histidine => ergothioneine (module M01062, partly present)
Step 1: L-Glutamate + L-Cysteine <=> gamma-L-Glutamyl-L-cysteine. ATP + L-Glutamate + L-Cysteine <=> ADP + Orthophosphate + gamma-L-Glutamyl-L-cysteine (R00894, EC 6.3.2.2). Catalysed by glutamate---cysteine ligase: F750_6595; glutamate---cysteine ligase / carboxylate-amine ligase: F750_5972.
Step 2: New starting compound: L-Histidine <=> Hercynine. L-Histidine + 3 S-Adenosyl-L-methionine + H+ <=> Hercynine + 3 S-Adenosyl-L-homocysteine (R01169, EC 2.1.1.44). Catalysed by L-histidine Nalpha-methyltransferase: F750_6592.
Step 3: gamma-L-Glutamyl-L-cysteine + Hercynine <=> gamma-L-Glutamyl-S-(hercyn-2-yl)-L-cysteine S-oxide. Hercynine + gamma-L-Glutamyl-L-cysteine + Oxygen <=> gamma-L-Glutamyl-S-(hercyn-2-yl)-L-cysteine S-oxide + H2O (R11013, EC 1.14.99.50). Catalysed by gamma-glutamyl hercynylcysteine S-oxide synthase: F750_6594.
Step 4: gamma-L-Glutamyl-S-(hercyn-2-yl)-L-cysteine S-oxide <=> S-(Hercyn-2-yl)-L-cysteine S-oxide. gamma-L-Glutamyl-S-(hercyn-2-yl)-L-cysteine S-oxide + H2O <=> S-(Hercyn-2-yl)-L-cysteine S-oxide + L-Glutamate (R11021, EC 3.5.1.118). Catalysed by gamma-glutamyl hercynylcysteine S-oxide hydrolase: F750_6593.
Step 5: S-(Hercyn-2-yl)-L-cysteine S-oxide <=> Ergothioneine. Reaction R11023. No gene is listed for this step.

Phenylalanine biosynthesis, chorismate => phenylpyruvate => phenylalanine (module M00024, partly present)
Step 1: Chorismate <=> Prephenate (R01715, EC 5.4.99.5). Catalysed by chorismate mutase: F750_1865; chorismate mutase: F750_4351; chorismate mutase: F750_1612.
Step 2: Prephenate <=> Phenylpyruvate. Prephenate <=> Phenylpyruvate + H2O + CO2 (R01373, EC 4.2.1.51). Catalysed by prephenate dehydratase: F750_3646.
Step 3: Phenylpyruvate <=> L-Phenylalanine. L-Phenylalanine + 2-Oxoglutarate <=> Phenylpyruvate + L-Glutamate (R00694, EC 2.6.1.1, 2.6.1.9). Catalysed by aspartate aminotransferase: F750_4244; histidinol-phosphate aminotransferase: F750_1717, F750_1912, F750_3628.

Methionine degradation (module M00035, partly present)
Step 1: L-Methionine <=> S-Adenosyl-L-methionine. Orthophosphate + Diphosphate + S-Adenosyl-L-methionine <=> ATP + L-Methionine + H2O (R00177, EC 2.5.1.6). Catalysed by S-adenosylmethionine synthetase: F750_1232.
Step 2: S-Adenosyl-L-methionine <=> S-Adenosyl-L-homocysteine. Reaction R04858. No gene is listed for this step.
Step 3: S-Adenosyl-L-homocysteine <=> L-Homocysteine. S-Adenosyl-L-homocysteine + H2O <=> Adenosine + L-Homocysteine (R00192, EC 3.13.2.1). Catalysed by adenosylhomocysteinase: F750_2844.
Step 4: L-Serine + L-Homocysteine <=> L-Cystathionine. Reaction R01290 (F750_2908), as in step 1 of module M00338.

C1-unit interconversion, prokaryotes (module M00140, partly present)
Step 1: Tetrahydrofolate <=> 5,10-Methylenetetrahydrofolate. 5,10-Methylenetetrahydrofolate + Glycine + H2O <=> Tetrahydrofolate + L-Serine (R00945, EC 2.1.2.1). Catalysed by glycine hydroxymethyltransferase: F750_4864, F750_4961.
Step 2: 5,10-Methylenetetrahydrofolate <=> 5,10-Methenyltetrahydrofolate. 5,10-Methylenetetrahydrofolate + NADP+ <=> 5,10-Methenyltetrahydrofolate + NADPH (R01220, EC 1.5.1.5). Catalysed by methylenetetrahydrofolate dehydrogenase (NADP+) / methenyltetrahydrofolate cyclohydrolase: F750_4385.
Step 3: 5,10-Methenyltetrahydrofolate <=> 10-Formyltetrahydrofolate. 5,10-Methenyltetrahydrofolate + H2O <=> 10-Formyltetrahydrofolate + H+ (R01655, EC 3.5.4.9). Catalysed by methylenetetrahydrofolate dehydrogenase (NADP+) / methenyltetrahydrofolate cyclohydrolase: F750_4385.
Step 4: 10-Formyltetrahydrofolate <=> Tetrahydrofolate. Reaction R00943. No gene is listed for this step.

Histidine degradation, histidine => N-formiminoglutamate => glutamate (module M00045, partly present)
Step 1: L-Histidine <=> Urocanate. L-Histidine <=> Urocanate + Ammonia (R01168, EC 4.3.1.3). Catalysed by histidine ammonia-lyase: F750_4478.
Step 2: Urocanate <=> 4-Imidazolone-5-propanoate. 4-Imidazolone-5-propanoate <=> Urocanate + H2O (R02914, EC 4.2.1.49). Catalysed by urocanate hydratase: F750_2899.
Step 3: 4-Imidazolone-5-propanoate <=> N-Formimino-L-glutamate. 4-Imidazolone-5-propanoate + H2O <=> N-Formimino-L-glutamate (R02288, EC 3.5.2.7). Catalysed by imidazolonepropionase: F750_2896.
Step 4: N-Formimino-L-glutamate <=> N-Formyl-L-glutamate. Reaction R02286. No gene is listed for this step.
Step 5: N-Formyl-L-glutamate <=> L-Glutamate. Reaction R00525. No gene is listed for this step.

Ornithine biosynthesis, mediated by LysW, glutamate => ornithine (module M00763, partly present)
Step 1: L-Glutamate <=> LysW-L-glutamate. Reaction R10929. No gene is listed for this step.
Step 2: LysW-L-glutamate <=> LysW-L-glutamyl 5-phosphate. LysW-L-glutamate + ATP <=> LysW-L-glutamyl 5-phosphate + ADP (R10930, EC 2.7.2.19). Catalysed by [amino group carrier protein]-L-2-aminoadipate/L-glutamate 6-kinase: F750_6905.
Step 3: LysW-L-glutamyl 5-phosphate <=> LysW-L-glutamate 5-semialdehyde. LysW-L-glutamyl 5-phosphate + NADPH + H+ <=> LysW-L-glutamate 5-semialdehyde + NADP+ + Orthophosphate (R10931, EC 1.2.1.106). Catalysed by [amino group carrier protein]-6-phospho-L-2-aminoadipate/5-phospho-L-glutamate reductase: F750_6904.
Step 4: LysW-L-glutamate 5-semialdehyde <=> LysW-L-ornithine. Reaction R10932. No gene is listed for this step.
Step 5: LysW-L-ornithine <=> L-Ornithine. LysW-L-ornithine + H2O <=> L-Ornithine + alpha-Aminoadipate carrier protein LysW (R10933, EC 3.5.1.132). Catalysed by [amino group carrier protein]-lysine/ornithine hydrolase: F750_6906.

Isoleucine biosynthesis, pyruvate => 2-oxobutanoate (module M00535, partly present)
Step 1: Pyruvate <=> (R)-2-Methylmalate. Reaction R07399. No gene is listed for this step.
Step 2: (R)-2-Methylmalate <=> 2-Methylmaleate. (R)-2-Methylmalate <=> 2-Methylmaleate + H2O (R03896, EC 4.2.1.35). Catalysed by 3-isopropylmalate/(R)-2-methylmalate dehydratase large subunit: F750_5096; 3-isopropylmalate/(R)-2-methylmalate dehydratase small subunit: F750_5097.
Step 3: 2-Methylmaleate <=> D-erythro-3-Methylmalate. 2-Methylmaleate + H2O <=> D-erythro-3-Methylmalate (R03898, EC 4.2.1.35). Catalysed by 3-isopropylmalate/(R)-2-methylmalate dehydratase large subunit: F750_5096; 3-isopropylmalate/(R)-2-methylmalate dehydratase small subunit: F750_5097.
Step 4: D-erythro-3-Methylmalate <=> 2-Oxobutanoate. 2-Oxobutanoate + CO2 + NADH + H+ <=> D-erythro-3-Methylmalate + NAD+ (R00994, EC 1.1.1.85). Catalysed by 3-isopropylmalate dehydrogenase: F750_5018.

Guanine ribonucleotide degradation, GMP => Urate (module M00959, partly present)
Step 1: GMP <=> Guanosine. GMP + H2O <=> Guanosine + Orthophosphate (R01227, EC 3.1.3.5). Catalysed by 5'-nucleotidase: F750_3897; 5'-nucleotidase: F750_2660.
Step 2: Guanosine <=> Guanine. Guanosine + Orthophosphate <=> Guanine + alpha-D-Ribose 1-phosphate (R02147, EC 2.4.2.1). Catalysed by purine-nucleoside phosphorylase: F750_4462; purine-nucleoside/S-methyl-5'-thioadenosine phosphorylase / adenosine deaminase: F750_1942.
Step 3: Guanine <=> Xanthine. Reaction R01676. No gene is listed for this step.
Step 4: Xanthine <=> Urate. Reaction R02103 (yagR, yagS, yagT), as in step 1 of module M00546.

Thiamine salvage pathway, HMP/HET => TMP (module M00899, partly present)
Step 1: 5-(2-Hydroxyethyl)-4-methylthiazole <=> 4-Methyl-5-(2-phosphooxyethyl)thiazole. Reaction R04448. No gene is listed for this step.
Step 2: New starting compound: 4-Amino-5-hydroxymethyl-2-methylpyrimidine <=> 4-Amino-2-methyl-5-(phosphooxymethyl)pyrimidine. ATP + 4-Amino-5-hydroxymethyl-2-methylpyrimidine <=> ADP + 4-Amino-2-methyl-5-(phosphooxymethyl)pyrimidine (R03471, EC 2.7.1.49). Catalysed by hydroxymethylpyrimidine/phosphomethylpyrimidine kinase: thiD.
Step 3: 4-Amino-2-methyl-5-(phosphooxymethyl)pyrimidine <=> 4-Amino-5-hydroxymethyl-2-methylpyrimidine diphosphate. Reaction R04509 (thiD), as in step 7 of module M00895.
Step 4: 4-Amino-5-hydroxymethyl-2-methylpyrimidine diphosphate + 4-Methyl-5-(2-phosphooxyethyl)thiazole <=> Thiamin monophosphate. 4-Amino-5-hydroxymethyl-2-methylpyrimidine diphosphate + 4-Methyl-5-(2-phosphooxyethyl)thiazole <=> Diphosphate + Thiamin monophosphate (R03223, EC 2.5.1.3). Catalysed by thiamine-phosphate pyrophosphorylase: F750_1968.

Polyamine biosynthesis, arginine => agmatine => putrescine => spermidine (module M00133, partly present)
Step 1: L-Arginine <=> Agmatine. Reaction R00566. No gene is listed for this step.
Step 2: Agmatine <=> Putrescine. Agmatine + H2O <=> Putrescine + Urea (R01157, EC 3.5.3.11). Catalysed by agmatinase: F750_1191, F750_6875.
Step 3: New starting compound: S-Adenosyl-L-methionine <=> S-Adenosylmethioninamine. Reaction R00178. No gene is listed for this step.
Step 4: S-Adenosylmethioninamine + Putrescine <=> Spermidine. S-Adenosylmethioninamine + Putrescine <=> 5'-Methylthioadenosine + Spermidine (R01920, EC 2.5.1.16). Catalysed by spermidine synthase: F750_3394.

Assimilatory nitrate reduction, nitrate => ammonia (module M00531, partly present)
Step 1: Nitrate <=> Nitrite. Nitrite + Acceptor + H2O <=> Nitrate + Reduced acceptor (R00798, EC 1.7.99.-). Catalysed by assimilatory nitrate reductase electron transfer subunit: F750_2332; assimilatory nitrate reductase catalytic subunit: F750_2323, F750_3046.
Step 2: Nitrite <=> Ammonia. Ammonia + 3 NAD+ + 2 H2O <=> Nitrite + 3 NADH + 3 H+ (R00787, EC 1.7.1.15). Catalysed by nitrite reductase (NADH) large subunit: F750_2333; nitrite reductase (NADH) small subunit: F750_2334.

Glycogen degradation, glycogen => glucose-6P (module M00855, partly present)
Step 1: Starch <=> D-Glucose 1-phosphate. Starch + Orthophosphate <=> Amylose + D-Glucose 1-phosphate (R02111, EC 2.4.1.1). Catalysed by glycogen phosphorylase: F750_4939; 4-alpha-glucanotransferase: F750_2482.
Step 2: D-Glucose 1-phosphate <=> D-Glucose 6-phosphate (R08639, EC 5.4.2.2). Catalysed by phosphoglucomutase: F750_0596.

Zeaxanthin biosynthesis, lycopene => beta-carotene => zeaxanthin (module M01045, partly present)
Step 1: Lycopene <=> gamma-Carotene (R05341, EC 5.5.1.19). Catalysed by lycopene beta-cyclase: F750_6661.
Step 2: gamma-Carotene <=> beta-Carotene (R03824, EC 5.5.1.19). Catalysed by lycopene beta-cyclase: F750_6661.
Step 3: beta-Carotene => beta-Cryptoxanthin. Reaction R07558. No gene is listed for this step.
Step 4: beta-Cryptoxanthin => Zeaxanthin. Reaction R07559. No gene is listed for this step.
